superpathway of ergosterol biosynthesis I in an organism or community that the file does not name
Subsystem of Generated from BioCyc Pathway/Genome Database (streppneumo/isp), a genome-scale metabolic model of an organism or community that the file does not name. It holds 4 reactions.
The model file names no subsystems; reactions are grouped by the subsystem or pathway that their identifiers have in BiGG, VMH, KEGG or MetaCyc, so a group may be only a fragment of its pathway.

- (R)-mevalonate: C6H11O4 + ATP: C10H12N5O13P3 → H+: H + mevalonate-5-phosphate: C6H10O7P + ADP: C10H12N5O10P2 in the CCO-CYTOSOL. ATP:(R)-mevalonate 5-phosphotransferase, no gene assigned.
- mevalonate-5-phosphate: C6H10O7P + ATP: C10H12N5O13P3 → mevalonate-diphosphate: C6H10O10P2 + ADP: C10H12N5O10P2 in the CCO-CYTOSOL. ATP:(R)-5-phosphomevalonate phosphotransferase, no gene assigned.
- mevalonate-diphosphate: C6H10O10P2 + ATP: C10H12N5O13P3 → isopentenyl diphosphate: C5H9O7P2 + CO2: CO2 + ADP: C10H12N5O10P2 + phosphate: HO4P in the CCO-CYTOSOL. ATP:(R)-5-diphosphomevalonate carboxy-lyase (dehydrating), no gene assigned.
- acetoacetyl-CoA: C25H36N7O18P3S + H2O: H2O + acetyl-CoA: C23H34N7O17P3S → H+: H + coenzyme A: C21H32N7O16P3S + (S)-3-hydroxy-3-methylglutaryl-CoA: C27H39N7O20P3S in the CCO-CYTOSOL. (S)-3-Hydroxy-3-methylglutaryl-CoA acetoacetyl-CoA-lyase, no gene assigned.